# Cardiolipin Biosynthesis CL(18:1(9Z)/16:0/14:0/18:0) (SMP0214042)

Organism: Homo sapiens
Category: Metabolite Pathway / Metabolic

## Reactions among these elements
1. Cytidine triphosphate + PA(18:1(9Z)/16:0) => Pyrophosphate + CDP-DG(18:1(9Z)/16:0); catalysed by Phosphatidate cytidylyltransferase 2 (CDS2)
2. Dihydroxyacetone phosphate + NADH => Glycerol 3-phosphate + NAD; catalysed by Glycerol-3-phosphate dehydrogenase [NAD(+)], cytoplasmic (GPD1)
3. CDP-DG(18:1(9Z)/16:0) + Glycerol 3-phosphate => PGP(18:1(9Z)/16:0) + Cytidine monophosphate; catalysed by CDP-diacylglycerol--glycerol-3-phosphate 3-phosphatidyltransferase, mitochondrial (PGS1)
4. Oleoyl-CoA + Glycerol 3-phosphate => Coenzyme A + LysoPA(18:1(9Z)/0:0); catalysed by Glycerol-3-phosphate acyltransferase (GPAM), glycerol-3-phosphate acyltransferase

## Proteins
Glycerol-3-phosphate dehydrogenase [NAD(+)], cytoplasmic (GPD1, P21695); 1-Acyl-sn-glycerol-3-phosphate acyltransferase epsilon (AGPAT5, Q9NUQ2); Phosphatidate cytidylyltransferase 2 (CDS2, O95674); CDP-diacylglycerol--glycerol-3-phosphate 3-phosphatidyltransferase, mitochondrial (PGS1, Q32NB8); Phosphatidylglycerophosphatase and protein-tyrosine phosphatase 1 (PTPMT1, Q8WUK0); Cardiolipin synthase (CRLS1, Q9UJA2); Glycerol-3-phosphate acyltransferase

## Genes in the diagram
GPAM

## Metabolites
CDP-DG(14:0/18:0); CDP-DG(18:1(9Z)/16:0); Coenzyme A; Cytidine monophosphate; Cytidine triphosphate; Dihydroxyacetone phosphate; Glycerol 3-phosphate; Hydrogen Ion; LysoPA(18:1(9Z)/0:0); NAD; NADH; Oleoyl-CoA; PA(18:1(9Z)/16:0); PG(16:0/16:0); PGP(18:1(9Z)/16:0); Phosphate; Pyrophosphate; Water

## Summary
Cardiolipin (CL) is an important component of the inner mitochondrial membrane where it constitutes about 20% of the total lipid composition. It is essential for the optimal function of numerous enzymes that are involved in mitochondrial energy metabolism (Wikipedia). Cardiolipin biosynthesis occurs mainly in the mitochondria, but there also exists an alternative synthesis route for CDP-diacylglycerol that takes place in the endoplasmic reticulum. This second route may supplement this pathway. All membrane-localized enzymes are coloured dark green in the image. First, dihydroxyacetone phosphate (or glycerone phosphate) from glycolysis is used by the cytosolic enzyme glycerol-3-phosphate dehydrogenase [NAD(+)] to synthesize sn-glycerol 3-phosphate. Second, the mitochondrial outer membrane enzyme glycerol-3-phosphate acyltransferase esterifies an acyl-group to the sn-1 position of sn-glycerol 3-phosphate to form 1-acyl-sn-glycerol 3-phosphate (lysophosphatidic acid or LPA). Third, the enzyme 1-acyl-sn-glycerol-3-phosphate acyltransferase converts LPA into phosphatidic acid (PA or 1,2-diacyl-sn-glycerol 3-phosphate) by esterifying an acyl-group to the sn-2 position of the glycerol backbone. PA is then transferred to the inner mitochondrial membrane to continue cardiolipin synthesis. Fourth, magnesium-dependent phosphatidate cytidylyltransferase catalyzes the conversion of PA into CDP-diacylglycerol. Fifth, CDP-diacylglycerol--glycerol-3-phosphate 3-phosphatidyltransferase synthesizes phosphatidylglycerophosphate (PGP). Sixth, phosphatidylglycerophosphatase and protein-tyrosine phosphatase dephosphorylates PGP to form phosphatidylglycerol (PG). Last, cardiolipin synthase catalyzes the synthesis of cardiolipin by transferring a phosphatidyl group from a second CDP-diacylglycerol to PG. It requires a divalent metal cation cofactor.

## References
PMID 16678169, PMID 21173190, PMID 22409430, PMID 16460752, PMID 24549054, PMID 7772607, PMID 14702039, PMID 17974005